pairedModel_I3M17_Kbase.sbml_6B07_Kbase (ashi198/FBA_analysis): Reactions with no subsystem (part 5 of 13)
Organism: an organism or community that the file does not name
1888 reactions.

570. Deoxyinosine orthophosphate ribosyltransferase (I3M17_Kbase.sbml_R_rxn01985_c0)
   Phosphate + Deoxyinosine <=> HYXN + deoxyribose 1 phosphate  (cytosol_0)
   Note: PROTEIN_ASSOCIATION:(I3M17.fsa_assembly.RAST.CDS.2829 or I3M17.fsa_assembly.RAST.CDS.3408)

571. IMP 1 2 hydrolase decyclizing (I3M17_Kbase.sbml_R_rxn00832_c0)
   IMP + H2O <=> FAICAR  (cytosol_0)
   Note: PROTEIN_ASSOCIATION:I3M17.fsa_assembly.RAST.CDS.4705

572. ITP phosphohydrolase (I3M17_Kbase.sbml_R_rxn00513_c0)
   H2O + ITP => H plus + Phosphate + IDP  (cytosol_0)
   Note: PROTEIN_ASSOCIATION:I3M17.fsa_assembly.RAST.CDS.2568

573. Hexanoyl CoA acetyl CoA C acyltransferase (I3M17_Kbase.sbml_R_rxn03248_c0)
   Acetyl CoA + Hexanoyl CoA <=> CoA + 3 Oxooctanoyl CoA  (cytosol_0)
   Note: PROTEIN_ASSOCIATION:I3M17.fsa_assembly.RAST.CDS.2672

574. 2 Isopropylmalate hydro lyase (I3M17_Kbase.sbml_R_rxn02789_c0)
   2 Isopropylmalate <=> H2O + 2 Isopropylmaleate  (cytosol_0)
   Note: PROTEIN_ASSOCIATION:(I3M17.fsa_assembly.RAST.CDS.4739 or (I3M17.fsa_assembly.RAST.CDS.4740 and I3M17.fsa_assembly.RAST.CDS.4739) or I3M17.fsa_assembly.RAST.CDS.4740)

575. 3 Isopropylmalate hydro lyase (I3M17_Kbase.sbml_R_rxn02811_c0)
   3 Isopropylmalate <=> H2O + 2 Isopropylmaleate  (cytosol_0)
   Note: PROTEIN_ASSOCIATION:(I3M17.fsa_assembly.RAST.CDS.4739 or (I3M17.fsa_assembly.RAST.CDS.4739 and I3M17.fsa_assembly.RAST.CDS.4740) or I3M17.fsa_assembly.RAST.CDS.4740)

576. ATP R glycerate 3 phosphotransferase (I3M17_Kbase.sbml_R_rxn01102_c0)
   ATP + Glycerate => H plus + ADP + 3 Phosphoglycerate  (cytosol_0)
   Note: PROTEIN_ASSOCIATION:I3M17.fsa_assembly.RAST.CDS.1670

577. ATP 3 phospho D glycerate 1 phosphotransferase (I3M17_Kbase.sbml_R_rxn01100_c0)
   ATP + 3 Phosphoglycerate <=> ADP + 1 3 Bisphospho D glycerate  (cytosol_0)
   Note: PROTEIN_ASSOCIATION:I3M17.fsa_assembly.RAST.CDS.626

578. 2 Phospho D glycerate 2 3 phosphomutase (I3M17_Kbase.sbml_R_rxn01106_c0)
   2 Phospho D glycerate <=> 3 Phosphoglycerate  (cytosol_0)
   Note: PROTEIN_ASSOCIATION:I3M17.fsa_assembly.RAST.CDS.2257

579. D glyceraldehyde 3 phosphate NADP plus oxidoreductase (I3M17_Kbase.sbml_R_rxn00779_c0)
   NADP + H2O + Glyceraldehyde3 phosphate => 2 H plus + NADPH + 3 Phosphoglycerate  (cytosol_0)
   Note: PROTEIN_ASSOCIATION:I3M17.fsa_assembly.RAST.CDS.1176

580. 2 deoxy D ribose 5 phosphate acetaldehyde lyase D glyceraldehyde 3 phosphate forming (I3M17_Kbase.sbml_R_rxn00784_c0)
   deoxyribose 5 phosphate <=> Glyceraldehyde3 phosphate + Acetaldehyde  (cytosol_0)
   Note: PROTEIN_ASSOCIATION:I3M17.fsa_assembly.RAST.CDS.2589

581. Acetaldehyde NAD plus oxidoreductase (I3M17_Kbase.sbml_R_rxn00506_c0)
   NAD + H2O + Acetaldehyde => 2 H plus + NADH + Acetate  (cytosol_0)
   Note: PROTEIN_ASSOCIATION:(I3M17.fsa_assembly.RAST.CDS.3724 or I3M17.fsa_assembly.RAST.CDS.785 or I3M17.fsa_assembly.RAST.CDS.481)

582. L serine hydro lyase adding indole L tryptophan forming (I3M17_Kbase.sbml_R_rxn00474_c0)
   L Serine + indol => H2O + L Tryptophan  (cytosol_0)
   Note: PROTEIN_ASSOCIATION:(I3M17.fsa_assembly.RAST.CDS.1557 and I3M17.fsa_assembly.RAST.CDS.1556)

583. L tryptophan oxygen 2 3 oxidoreductase decyclizing (I3M17_Kbase.sbml_R_rxn00478_c0)
   O2 + L Tryptophan => N Formylkynurenine  (cytosol_0)
   Note: PROTEIN_ASSOCIATION:I3M17.fsa_assembly.RAST.CDS.5104

584. L serine hydro lyase adding 1 C indol 3 ylglycerol 3 phosphate L tryptophan and glyceraldehyde 3 phosphate forming (I3M17_Kbase.sbml_R_rxn01964_c0)
   L Serine + Indoleglycerol phosphate => H2O + Glyceraldehyde3 phosphate + L Tryptophan  (cytosol_0)
   Note: PROTEIN_ASSOCIATION:(I3M17.fsa_assembly.RAST.CDS.1557 and I3M17.fsa_assembly.RAST.CDS.1556)

585. L Ornithine 2 oxo acid aminotransferase (I3M17_Kbase.sbml_R_rxn00467_c0)
   2 Oxoglutarate + Ornithine <=> L Glutamate + L Glutamate5 semialdehyde  (cytosol_0)
   Note: PROTEIN_ASSOCIATION:I3M17.fsa_assembly.RAST.CDS.2883

586. 7 8 dihydropteroate L glutamate ligase ADP forming (I3M17_Kbase.sbml_R_rxn01603_c0)
   Dihydropteroate + ATP + L Glutamate => H plus + ADP + Phosphate + Dihydrofolate  (cytosol_0)
   Note: PROTEIN_ASSOCIATION:(I3M17.fsa_assembly.RAST.CDS.316 and I3M17.fsa_assembly.RAST.CDS.316)

587. Tetrahydrofolate L glutamate gamma ligase ADP forming (I3M17_Kbase.sbml_R_rxn00689_c0)
   ATP + L Glutamate + Tetrahydrofolate => H plus + ADP + Phosphate + THF L glutamate  (cytosol_0)
   Note: PROTEIN_ASSOCIATION:I3M17.fsa_assembly.RAST.CDS.316

588. O Phospho 4 hydroxy L threonine 2 oxoglutarate aminotransferase (I3M17_Kbase.sbml_R_rxn03445_c0)
   2 Oxoglutarate + 4 Phosphonooxy threonine <=> L Glutamate + 2 Oxo 3 hydroxy 4 phosphobutanoate  (cytosol_0)
   Note: PROTEIN_ASSOCIATION:I3M17.fsa_assembly.RAST.CDS.2600

589. N Succinyl L 2 6 diaminoheptanedioate 2 oxoglutarate amino transferase (I3M17_Kbase.sbml_R_rxn03087_c0)
   L Glutamate + N Succinyl L 2 amino 6 oxopimelate => 2 Oxoglutarate + N Succinyl L 2 6 diaminopimelate  (cytosol_0)
   Note: PROTEIN_ASSOCIATION:Unknown

590. 3 Phosphoserine 2 oxoglutarate aminotransferase (I3M17_Kbase.sbml_R_rxn02914_c0)
   2 Oxoglutarate + phosphoserine => L Glutamate + 3 Phosphonooxypyruvate  (cytosol_0)
   Note: PROTEIN_ASSOCIATION:I3M17.fsa_assembly.RAST.CDS.2600

591. 2 oxoglutarate ferredoxin oxidoreductase decarboxylating (I3M17_Kbase.sbml_R_rxn14048_c0)
   CoA + 2 Oxoglutarate + 2 Oxidizedferredoxin => H plus + CO2 + Succinyl CoA + 2 Reducedferredoxin  (cytosol_0)
   Note: PROTEIN_ASSOCIATION:(I3M17.fsa_assembly.RAST.CDS.4169 or I3M17.fsa_assembly.RAST.CDS.4168 or I3M17.fsa_assembly.RAST.CDS.4168)

592. Succinyl CoA 2 3 4 5 tetrahydropyridine 2 6 dicarboxylate N succinyltransferase (I3M17_Kbase.sbml_R_rxn03031_c0)
   H2O + Succinyl CoA + tetrahydrodipicolinate => CoA + N Succinyl L 2 amino 6 oxopimelate  (cytosol_0)
   Note: PROTEIN_ASSOCIATION:I3M17.fsa_assembly.RAST.CDS.347

593. L Glutamate 5 semialdehyde NAD plus oxidoreductase (I3M17_Kbase.sbml_R_rxn00183_c0)
   NAD + H2O + L Glutamate5 semialdehyde => 2 H plus + NADH + L Glutamate  (cytosol_0)
   Note: PROTEIN_ASSOCIATION:I3M17.fsa_assembly.RAST.CDS.2193

594. p cumic alcohol NAD plus oxidoreductase (I3M17_Kbase.sbml_R_rxn01867_c0)
   NAD + H2O + Betaine aldehyde => 2 H plus + NADH + BET  (cytosol_0)
   Note: PROTEIN_ASSOCIATION:I3M17.fsa_assembly.RAST.CDS.1180

595. p Cumic alcohol NADP plus oxidoreductase (I3M17_Kbase.sbml_R_rxn01868_c0)
   NADP + H2O + Betaine aldehyde => 2 H plus + NADPH + BET  (cytosol_0)
   Note: PROTEIN_ASSOCIATION:I3M17.fsa_assembly.RAST.CDS.1180

596. 5 Phosphoribosylformylglycinamide L glutamine amido ligase ADP forming (I3M17_Kbase.sbml_R_rxn03084_c0)
   ATP + H2O + L Glutamine + N Formyl GAR => H plus + ADP + Phosphate + L Glutamate + 5 Phosphoribosylformylglycinamidine  (cytosol_0)
   Note: PROTEIN_ASSOCIATION:(I3M17.fsa_assembly.RAST.CDS.1744 and I3M17.fsa_assembly.RAST.CDS.1744)

597. 2 Formamido N1 5 phosphoribosylacetamidine cyclo ligase ADP forming (I3M17_Kbase.sbml_R_rxn02937_c0)
   ATP + 5 Phosphoribosylformylglycinamidine => H plus + ADP + Phosphate + AIR  (cytosol_0)
   Note: PROTEIN_ASSOCIATION:I3M17.fsa_assembly.RAST.CDS.3529

598. 5 amino 1 5 phospho D ribosylimidazole carbon dioxide ligase ADP forming (I3M17_Kbase.sbml_R_rxn05114_c0)
   ATP + H2CO3 + AIR => H plus + ADP + Phosphate + 5 phosphoribosyl 5 carboxyaminoimidazole  (cytosol_0)
   Note: PROTEIN_ASSOCIATION:I3M17.fsa_assembly.RAST.CDS.2633

599. 5 carboxyamino 1 5 phospho D ribosylimidazole carboxymutase (I3M17_Kbase.sbml_R_rxn05115_c0)
   5 phosphoribosyl 5 carboxyaminoimidazole <=> 5 Phosphoribosyl 4 carboxy 5 aminoimidazole  (cytosol_0)
   Note: PROTEIN_ASSOCIATION:I3M17.fsa_assembly.RAST.CDS.2632

600. murein D D carboxypeptidase murein5px4p periplasm (I3M17_Kbase.sbml_R_rxn08890_c0)
   H2O + two disacharide linked murein units pentapeptide crosslinked tetrapeptide A2pm D ala middle of chain <=> two disacharide linked murein units tetrapeptide corsslinked tetrapeptide A2pm D ala middle of chain + D Alanine  (cytosol_0)
   Note: PROTEIN_ASSOCIATION:(I3M17.fsa_assembly.RAST.CDS.2746 or I3M17.fsa_assembly.RAST.CDS.3058 or I3M17.fsa_assembly.RAST.CDS.293 or I3M17.fsa_assembly.RAST.CDS.2069 or I3M17.fsa_assembly.RAST.CDS.4927)

601. murein D D endopeptidase murein4px4p periplasm (I3M17_Kbase.sbml_R_rxn08895_c0)
   H2O + two disacharide linked murein units tetrapeptide corsslinked tetrapeptide A2pm D ala middle of chain <=> two linked disacharide tetrapeptide murein units uncrosslinked middle of chain  (cytosol_0)
   Note: PROTEIN_ASSOCIATION:(I3M17.fsa_assembly.RAST.CDS.4927 or I3M17.fsa_assembly.RAST.CDS.2069 or I3M17.fsa_assembly.RAST.CDS.3058 or I3M17.fsa_assembly.RAST.CDS.2746 or I3M17.fsa_assembly.RAST.CDS.293)

602. L serine ammonia lyase (I3M17_Kbase.sbml_R_rxn00165_c0)
   L Serine => NH3 + Pyruvate  (cytosol_0)
   Note: PROTEIN_ASSOCIATION:(I3M17.fsa_assembly.RAST.CDS.2734 and I3M17.fsa_assembly.RAST.CDS.2734)

603. isotetradecanoyl CDPdiacylglycerol serine O phosphatidyltransferase (I3M17_Kbase.sbml_R_rxn10228_c0)
   L Serine + CDP 1 2 diisotetradecanoylglycerol => 2 H plus + CMP + Diisotetradecanoylphosphatidylserine  (cytosol_0)
   Note: PROTEIN_ASSOCIATION:I3M17.fsa_assembly.RAST.CDS.780

604. Phosphatidylserine syntase n C14 0 (I3M17_Kbase.sbml_R_rxn09206_c0)
   L Serine + CDP 1 2 ditetradecanoylglycerol => 2 H plus + CMP + phosphatidylserine ditetradecanoyl  (cytosol_0)
   Note: PROTEIN_ASSOCIATION:I3M17.fsa_assembly.RAST.CDS.780

605. Phosphatidylserine syntase n C16 1 (I3M17_Kbase.sbml_R_rxn09209_c0)
   L Serine + CDP 1 2 dihexadec 9 enoylglycerol => 2 H plus + CMP + phosphatidylserine dihexadec 9 enoyl  (cytosol_0)
   Note: PROTEIN_ASSOCIATION:I3M17.fsa_assembly.RAST.CDS.780

606. anteisopentadecanoyl CDPdiacylglycerol serine O phosphatidyltransferase (I3M17_Kbase.sbml_R_rxn10230_c0)
   L Serine + CDP 1 2 dianteisopentadecanoylglycerol => 2 H plus + CMP + Dianteisopentadecanoylphosphatidylserine  (cytosol_0)
   Note: PROTEIN_ASSOCIATION:I3M17.fsa_assembly.RAST.CDS.780

607. anteisoheptadecanoyl CDPdiacylglycerol serine O phosphatidyltransferase (I3M17_Kbase.sbml_R_rxn10227_c0)
   L Serine + CDP 1 2 dianteisoheptadecanoylglycerol => 2 H plus + CMP + Dianteisoheptadecanoylphosphatidylserine  (cytosol_0)
   Note: PROTEIN_ASSOCIATION:I3M17.fsa_assembly.RAST.CDS.780

608. Phosphatidylserine syntase n C18 0 (I3M17_Kbase.sbml_R_rxn09210_c0)
   L Serine + CDP 1 2 dioctadecanoylglycerol => 2 H plus + CMP + phosphatidylserine dioctadecanoyl  (cytosol_0)
   Note: PROTEIN_ASSOCIATION:I3M17.fsa_assembly.RAST.CDS.780

609. Phosphatidylserine syntase n C12 0 (I3M17_Kbase.sbml_R_rxn09205_c0)
   L Serine + CDP 1 2 didodecanoylglycerol => 2 H plus + CMP + phosphatidylserine didodecanoyl  (cytosol_0)
   Note: PROTEIN_ASSOCIATION:I3M17.fsa_assembly.RAST.CDS.780

610. isopentadecanoyl CDPdiacylglycerol serine O phosphatidyltransferase (I3M17_Kbase.sbml_R_rxn10229_c0)
   L Serine + CDP 1 2 diisopentadecanoylglycerol => 2 H plus + CMP + Diisopentadecanoylphosphatidylserine  (cytosol_0)
   Note: PROTEIN_ASSOCIATION:I3M17.fsa_assembly.RAST.CDS.780

611. isoheptadecanoyl CDPdiacylglycerol serine O phosphatidyltransferase (I3M17_Kbase.sbml_R_rxn10226_c0)
   L Serine + CDP 1 2 diisoheptadecanoylglycerol => 2 H plus + CMP + Diisoheptadecanoylphosphatidylserine  (cytosol_0)
   Note: PROTEIN_ASSOCIATION:I3M17.fsa_assembly.RAST.CDS.780

612. Phosphatidylserine syntase n C18 1 (I3M17_Kbase.sbml_R_rxn09211_c0)
   L Serine + CDP 1 2 dioctadec 11 enoylglycerol => 2 H plus + CMP + phosphatidylserine dioctadec 11 enoyl  (cytosol_0)
   Note: PROTEIN_ASSOCIATION:I3M17.fsa_assembly.RAST.CDS.780

613. Phosphatidylserine syntase n C14 1 (I3M17_Kbase.sbml_R_rxn09207_c0)
   L Serine + CDP 1 2 ditetradec 7 enoylglycerol => 2 H plus + CMP + phosphatidylserine ditetradec 7 enoyl  (cytosol_0)
   Note: PROTEIN_ASSOCIATION:I3M17.fsa_assembly.RAST.CDS.780

614. Phosphatidylserine syntase n C16 0 (I3M17_Kbase.sbml_R_rxn09208_c0)
   L Serine + CDP 1 2 dihexadecanoylglycerol => 2 H plus + CMP + phosphatidylserine dihexadecanoyl  (cytosol_0)
   Note: PROTEIN_ASSOCIATION:I3M17.fsa_assembly.RAST.CDS.780

615. Farnesyl diphosphate Isopentenyl diphosphate farnesyl cistransferase (I3M17_Kbase.sbml_R_rxn03843_c0)
   Isopentenyldiphosphate + Farnesyldiphosphate => PPi + H plus + trans trans cis Geranylgeranyl diphosphate  (cytosol_0)
   Note: PROTEIN_ASSOCIATION:I3M17.fsa_assembly.RAST.CDS.2721

616. 2E 6E farnesyl diphosphate isopentenyl diphosphate cistransferase adding 8 isopentenyl units (I3M17_Kbase.sbml_R_rxn04308_c0)
   7 Isopentenyldiphosphate + trans trans cis Geranylgeranyl diphosphate => 7 PPi + 7 H plus + Bactoprenyl diphosphate  (cytosol_0)
   Note: PROTEIN_ASSOCIATION:Unknown

617. Geranyl diphosphate isopentenyl diphosphate geranyltrans transferase (I3M17_Kbase.sbml_R_rxn01466_c0)
   Isopentenyldiphosphate + Geranyldiphosphate => PPi + H plus + Farnesyldiphosphate  (cytosol_0)
   Note: PROTEIN_ASSOCIATION:Unknown

618. 2E 6E farnesyl diphosphate isopentenyl diphosphate farnesyltranstransferase adding 4 isopentenyl units (I3M17_Kbase.sbml_R_rxn16108_c0)
   4 Isopentenyldiphosphate + Farnesyldiphosphate => 4 PPi + 4 H plus + all trans Heptaprenyl diphosphate  (cytosol_0)
   Note: PROTEIN_ASSOCIATION:Unknown

619. R05611 (I3M17_Kbase.sbml_R_rxn12008_c0)
   Isopentenyldiphosphate + all trans Heptaprenyl diphosphate => PPi + H plus + Farnesylfarnesylgeraniol  (cytosol_0)
   Note: PROTEIN_ASSOCIATION:Unknown

620. 1 4 dihydroxy 2 naphthoate octaprenyltransferase (I3M17_Kbase.sbml_R_rxn08333_c0)
   1 4 Dihydroxy 2 naphthoate + Farnesylfarnesylgeraniol => PPi + CO2 + 2 Demethylmenaquinol 8  (cytosol_0)
   Note: PROTEIN_ASSOCIATION:I3M17.fsa_assembly.RAST.CDS.1412

621. all trans octaprenyl diphosphate 4 hydroxybenzoate 3 octaprenyltransferase (I3M17_Kbase.sbml_R_rxn03893_c0)
   Farnesylfarnesylgeraniol + 4 Hydroxybenzoate => PPi + H plus + 3 Octaprenyl 4 hydroxybenzoate  (cytosol_0)
   Note: PROTEIN_ASSOCIATION:Unknown

622. RXN 13329c (I3M17_Kbase.sbml_R_rxn23589_c0)
   NH3 + Glyoxalate => H2O + Iminoglycine  (cytosol_0)
   Note: PROTEIN_ASSOCIATION:Unknown

623. 1R 6R 6 hydroxy 2 succinylcyclohexa 2 4 diene 1 carboxylate hydrolyase 2 succinylbenzoate forming (I3M17_Kbase.sbml_R_rxn02832_c0)
   SHCHC => H2O + Succinylbenzoate  (cytosol_0)
   Note: PROTEIN_ASSOCIATION:I3M17.fsa_assembly.RAST.CDS.1128

624. O Succinylbenzoate CoA ligase AMP forming (I3M17_Kbase.sbml_R_rxn02831_c0)
   CoA + ATP + Succinylbenzoate => PPi + H plus + AMP + Succinylbenzoyl CoA  (cytosol_0)
   Note: PROTEIN_ASSOCIATION:I3M17.fsa_assembly.RAST.CDS.5111

625. O Succinylbenzoyl CoA 1 4 dihydroxy 2 naphthoate lyase (I3M17_Kbase.sbml_R_rxn02898_c0)
   Succinylbenzoyl CoA => CoA + 1 4 Dihydroxy 2 naphthoate  (cytosol_0)
   Note: PROTEIN_ASSOCIATION:I3M17.fsa_assembly.RAST.CDS.5112

626. Xanthosine 5 phosphate L glutamine amido ligase AMP forming (I3M17_Kbase.sbml_R_rxn00917_c0)
   ATP + H2O + XMP + L Glutamine => PPi + 3 H plus + AMP + L Glutamate + GMP  (cytosol_0)
   Note: PROTEIN_ASSOCIATION:(I3M17.fsa_assembly.RAST.CDS.2145 or I3M17.fsa_assembly.RAST.CDS.2145)

627. 5 phosphoribosylamine diphosphate phospho alpha D ribosyltransferase glutamate amidating (I3M17_Kbase.sbml_R_rxn00790_c0)
   PRPP + H2O + L Glutamine => PPi + H plus + L Glutamate + 5 Phosphoribosylamine  (cytosol_0)
   Note: PROTEIN_ASSOCIATION:I3M17.fsa_assembly.RAST.CDS.4884

628. UTP L glutamine amido ligase ADP forming (I3M17_Kbase.sbml_R_rxn00412_c0)
   ATP + H2O + L Glutamine + UTP => 2 H plus + ADP + Phosphate + CTP + L Glutamate  (cytosol_0)
   Note: PROTEIN_ASSOCIATION:I3M17.fsa_assembly.RAST.CDS.465

629. isohexadecanoyl phosphatidate cytidylyltransferase (I3M17_Kbase.sbml_R_rxn10225_c0)
   CTP + 1 2 diisohexadecanoyl sn glycerol 3 phosphate => PPi + H plus + CDP 1 2 diisohexadecanoylglycerol  (cytosol_0)
   Note: PROTEIN_ASSOCIATION:I3M17.fsa_assembly.RAST.CDS.4775

630. CDP diacylglycerol synthetase n C14 1 (I3M17_Kbase.sbml_R_rxn08308_c0)
   CTP + 1 2 ditetradec 7 enoyl sn glycerol 3 phosphate => PPi + H plus + CDP 1 2 ditetradec 7 enoylglycerol  (cytosol_0)
   Note: PROTEIN_ASSOCIATION:I3M17.fsa_assembly.RAST.CDS.4775

631. isotetradecanoyl phosphatidate cytidylyltransferase (I3M17_Kbase.sbml_R_rxn10222_c0)
   CTP + 1 2 diisotetradecanoyl sn glycerol 3 phosphate => PPi + H plus + CDP 1 2 diisotetradecanoylglycerol  (cytosol_0)
   Note: PROTEIN_ASSOCIATION:I3M17.fsa_assembly.RAST.CDS.4775

632. CDP diacylglycerol synthetase n C18 0 (I3M17_Kbase.sbml_R_rxn08311_c0)
   CTP + 1 2 dioctadecanoyl sn glycerol 3 phosphate => PPi + H plus + CDP 1 2 dioctadecanoylglycerol  (cytosol_0)
   Note: PROTEIN_ASSOCIATION:I3M17.fsa_assembly.RAST.CDS.4775

633. Phosphatidylglycerol synthase n C18 0 (I3M17_Kbase.sbml_R_rxn09113_c0)
   Glycerol 3 phosphate + CDP 1 2 dioctadecanoylglycerol => CMP + Phosphatidylglycerophosphate dioctadecanoyl  (cytosol_0)
   Note: PROTEIN_ASSOCIATION:Unknown

634. phosphatidylglycerol phosphate phosphatase periplasm n C18 0 (I3M17_Kbase.sbml_R_rxn09106_c0)
   H2O + Phosphatidylglycerophosphate dioctadecanoyl => H plus + Phosphate + Phosphatidylglycerol dioctadecanoyl  (cytosol_0)
   Note: PROTEIN_ASSOCIATION:Unknown

635. stearoyl cardiolipin synthase (I3M17_Kbase.sbml_R_rxn10336_c0)
   2 Phosphatidylglycerol dioctadecanoyl => Glycerol + Stearoylcardiolipin B subtilis  (cytosol_0)
   Note: PROTEIN_ASSOCIATION:Unknown

636. ATP glycerol 3 phosphotransferase (I3M17_Kbase.sbml_R_rxn00615_c0)
   ATP + Glycerol => H plus + ADP + Glycerol 3 phosphate  (cytosol_0)
   Note: PROTEIN_ASSOCIATION:(I3M17.fsa_assembly.RAST.CDS.3295 or I3M17.fsa_assembly.RAST.CDS.4714)

637. anteisopentadecanoyl glycerol 3 phosphate O acyltransferase (I3M17_Kbase.sbml_R_rxn10209_c0)
   Glycerol 3 phosphate + fa4coa => CoA + 1 anteisopentadecanoyl sn glycerol 3 phosphate  (cytosol_0)
   Note: PROTEIN_ASSOCIATION:I3M17.fsa_assembly.RAST.CDS.2813

638. isoheptadecanoyl glycerol 3 phosphate O acyltransferase (I3M17_Kbase.sbml_R_rxn10205_c0)
   Glycerol 3 phosphate + fa11coa => CoA + 1 isoheptadecanoyl sn glycerol 3 phosphate  (cytosol_0)
   Note: PROTEIN_ASSOCIATION:I3M17.fsa_assembly.RAST.CDS.2813

639. isopentadecanoyl glycerol 3 phosphate O acyltransferase (I3M17_Kbase.sbml_R_rxn10208_c0)
   Glycerol 3 phosphate + fa3coa => CoA + 1 isopentadecanoyl sn glycerol 3 phosphate  (cytosol_0)
   Note: PROTEIN_ASSOCIATION:I3M17.fsa_assembly.RAST.CDS.2813

640. glycerol 3 phosphate acyltransferase C12 0 (I3M17_Kbase.sbml_R_rxn08546_c0)
   Glycerol 3 phosphate + Dodecanoyl ACP => ACP + 1 dodecanoyl sn glycerol 3 phosphate  (cytosol_0)
   Note: PROTEIN_ASSOCIATION:(I3M17.fsa_assembly.RAST.CDS.2813 or I3M17.fsa_assembly.RAST.CDS.723)

641. isotetradecanoyl glycerol 3 phosphate O acyltransferase (I3M17_Kbase.sbml_R_rxn10207_c0)
   Glycerol 3 phosphate + fa1coa => CoA + 1 isotetradecanoyl sn glycerol 3 phosphate  (cytosol_0)
   Note: PROTEIN_ASSOCIATION:I3M17.fsa_assembly.RAST.CDS.2813

642. isohexadecanoyl glycerol 3 phosphate O acyltransferase (I3M17_Kbase.sbml_R_rxn10210_c0)
   fa6coa + Glycerol 3 phosphate => CoA + 1 isohexadecanoyl sn glycerol 3 phosphate  (cytosol_0)
   Note: PROTEIN_ASSOCIATION:I3M17.fsa_assembly.RAST.CDS.2813

643. anteisoheptadecanoyl glycerol 3 phosphate O acyltransferase (I3M17_Kbase.sbml_R_rxn10206_c0)
   Glycerol 3 phosphate + fa12coa => CoA + 1 anteisoheptadecanoyl sn glycerol 3 phosphate  (cytosol_0)
   Note: PROTEIN_ASSOCIATION:I3M17.fsa_assembly.RAST.CDS.2813

644. CDP diacylglycerol synthetase n C12 0 (I3M17_Kbase.sbml_R_rxn08306_c0)
   CTP + 1 2 didodecanoyl sn glycerol 3 phosphate => PPi + H plus + CDP 1 2 didodecanoylglycerol  (cytosol_0)
   Note: PROTEIN_ASSOCIATION:I3M17.fsa_assembly.RAST.CDS.4775

645. CDP diacylglycerol synthetase n C16 1 (I3M17_Kbase.sbml_R_rxn08310_c0)
   CTP + 1 2 dihexadec 9 enoyl sn glycerol 3 phosphate => PPi + H plus + CDP 1 2 dihexadec 9 enoylglycerol  (cytosol_0)
   Note: PROTEIN_ASSOCIATION:I3M17.fsa_assembly.RAST.CDS.4775

646. anteisopentadecanoyl phosphatidate cytidylyltransferase (I3M17_Kbase.sbml_R_rxn10224_c0)
   CTP + 1 2 dianteisopentadecanoyl sn glycerol 3 phosphate => PPi + H plus + CDP 1 2 dianteisopentadecanoylglycerol  (cytosol_0)
   Note: PROTEIN_ASSOCIATION:I3M17.fsa_assembly.RAST.CDS.4775

647. anteisoheptadecanoyl phosphatidate cytidylyltransferase (I3M17_Kbase.sbml_R_rxn10221_c0)
   CTP + 1 2 dianteisoheptadecanoyl sn glycerol 3 phosphate => PPi + H plus + CDP 1 2 dianteisoheptadecanoylglycerol  (cytosol_0)
   Note: PROTEIN_ASSOCIATION:I3M17.fsa_assembly.RAST.CDS.4775

648. CTP alpha D glucose 1 phosphate cytidylyltransferase (I3M17_Kbase.sbml_R_rxn00702_c0)
   CTP + Glucose 1 phosphate => PPi + CDP glucose  (cytosol_0)
   Note: PROTEIN_ASSOCIATION:I3M17.fsa_assembly.RAST.CDS.4576

649. CTP 2 C Methyl D erythritol 4 phosphate cytidylyltransferase (I3M17_Kbase.sbml_R_rxn03907_c0)
   CTP + 2 C methyl D erythritol4 phosphate => PPi + 4 cytidine5 diphospho 2 C methyl D erythritol  (cytosol_0)
   Note: PROTEIN_ASSOCIATION:I3M17.fsa_assembly.RAST.CDS.4302

650. ATP 4 Cytidine 5 diphospho 2 C methyl D erythritol 2 phosphotransferase (I3M17_Kbase.sbml_R_rxn03908_c0)
   ATP + 4 cytidine5 diphospho 2 C methyl D erythritol => H plus + ADP + 2 phospho 4 cytidine5 diphospho 2 C methyl D erythritol  (cytosol_0)
   Note: PROTEIN_ASSOCIATION:I3M17.fsa_assembly.RAST.CDS.4746

651. CDP diacylglycerol synthetase n C18 1 (I3M17_Kbase.sbml_R_rxn08312_c0)
   CTP + 1 2 dioctadec 11 enoyl sn glycerol 3 phosphate => PPi + H plus + CDP 1 2 dioctadec 11 enoylglycerol  (cytosol_0)
   Note: PROTEIN_ASSOCIATION:I3M17.fsa_assembly.RAST.CDS.4775

652. CDP diacylglycerol synthetase n C16 0 (I3M17_Kbase.sbml_R_rxn08309_c0)
   CTP + 1 2 dihexadecanoyl sn glycerol 3 phosphate => PPi + H plus + CDP 1 2 dihexadecanoylglycerol  (cytosol_0)
   Note: PROTEIN_ASSOCIATION:I3M17.fsa_assembly.RAST.CDS.4775

653. isopentadecanoyl phosphatidate cytidylyltransferase (I3M17_Kbase.sbml_R_rxn10223_c0)
   CTP + 1 2 diisopentadecanoyl sn glycerol 3 phosphate => PPi + H plus + CDP 1 2 diisopentadecanoylglycerol  (cytosol_0)
   Note: PROTEIN_ASSOCIATION:I3M17.fsa_assembly.RAST.CDS.4775

654. ATP CDP phosphotransferase (I3M17_Kbase.sbml_R_rxn00409_c0)
   ATP + CDP <=> ADP + CTP  (cytosol_0)
   Note: PROTEIN_ASSOCIATION:I3M17.fsa_assembly.RAST.CDS.2529

655. isoheptadecanoyl phosphatidate cytidylyltransferase (I3M17_Kbase.sbml_R_rxn10220_c0)
   CTP + 1 2 diisoheptadecanoyl sn glycerol 3 phosphate => PPi + H plus + CDP 1 2 diisoheptadecanoylglycerol  (cytosol_0)
   Note: PROTEIN_ASSOCIATION:I3M17.fsa_assembly.RAST.CDS.4775

656. CDP diacylglycerol synthetase n C14 0 (I3M17_Kbase.sbml_R_rxn08307_c0)
   CTP + 1 2 ditetradecanoyl sn glycerol 3 phosphate => PPi + H plus + CDP 1 2 ditetradecanoylglycerol  (cytosol_0)
   Note: PROTEIN_ASSOCIATION:I3M17.fsa_assembly.RAST.CDS.4775

657. CTP diphosphohydrolase diphosphate forming (I3M17_Kbase.sbml_R_rxn00367_c0)
   H2O + CTP => PPi + 2 H plus + CMP  (cytosol_0)
   Note: PROTEIN_ASSOCIATION:I3M17.fsa_assembly.RAST.CDS.2218

658. L Glutamine amidohydrolase (I3M17_Kbase.sbml_R_rxn00189_c0)
   H2O + L Glutamine => L Glutamate + NH3  (cytosol_0)
   Note: PROTEIN_ASSOCIATION:((I3M17.fsa_assembly.RAST.CDS.720 or I3M17.fsa_assembly.RAST.CDS.5324) or I3M17.fsa_assembly.RAST.CDS.4866 or I3M17.fsa_assembly.RAST.CDS.2932)

659. hydrogen carbonate L glutamine amido ligase ADP forming carbamate phosphorylating (I3M17_Kbase.sbml_R_rxn00414_c0)
   2 ATP + H2O + L Glutamine + H2CO3 => 2 H plus + 2 ADP + Phosphate + L Glutamate + Carbamoylphosphate  (cytosol_0)
   Note: PROTEIN_ASSOCIATION:(I3M17.fsa_assembly.RAST.CDS.4866 and I3M17.fsa_assembly.RAST.CDS.2932)

660. 4 amino 4 deoxychorismate pyruvate lyase (I3M17_Kbase.sbml_R_rxn03841_c0)
   ADC => ABEE + H plus + Pyruvate  (cytosol_0)
   Note: PROTEIN_ASSOCIATION:I3M17.fsa_assembly.RAST.CDS.1113

661. 2 amino 4 hydroxy 6 hydroxymethyl 7 8 dihydropteridine diphosphate 4 aminobenzoate 2 amino 4 hydroxydihydropteridine 6 methenyltransferase (I3M17_Kbase.sbml_R_rxn02201_c0)
   ABEE + 2 Amino 4 hydroxy 6 hydroxymethyl 7 8 dihydropteridinediphosphate => PPi + H plus + Dihydropteroate  (cytosol_0)
   Note: PROTEIN_ASSOCIATION:(I3M17.fsa_assembly.RAST.CDS.3027 or I3M17.fsa_assembly.RAST.CDS.2033)

662. 2 amino 4 hydroxy 6 hydroxymethyl 7 8 dihydropteridine 4 aminobenzoate 2 amino 4 hydroxydihydropteridine 6 methenyltransferase (I3M17_Kbase.sbml_R_rxn02200_c0)
   ABEE + 6 hydroxymethyl dihydropterin <=> Dihydropteroate + H2O  (cytosol_0)
   Note: PROTEIN_ASSOCIATION:(I3M17.fsa_assembly.RAST.CDS.3027 or I3M17.fsa_assembly.RAST.CDS.2033)

663. D glucosamine 6 phosphate aminohydrolase ketol isomerizing (I3M17_Kbase.sbml_R_rxn00552_c0)
   H2O + D Glucosamine phosphate => D fructose 6 phosphate + NH3  (cytosol_0)
   Note: PROTEIN_ASSOCIATION:(I3M17.fsa_assembly.RAST.CDS.805 or I3M17.fsa_assembly.RAST.CDS.3181 or I3M17.fsa_assembly.RAST.CDS.4625 or I3M17.fsa_assembly.RAST.CDS.930 or I3M17.fsa_assembly.RAST.CDS.1151)

664. D Glucosamine 1 phosphate 1 6 phosphomutase (I3M17_Kbase.sbml_R_rxn01485_c0)
   D Glucosamine1 phosphate <=> D Glucosamine phosphate  (cytosol_0)
   Note: PROTEIN_ASSOCIATION:(I3M17.fsa_assembly.RAST.CDS.2220 or I3M17.fsa_assembly.RAST.CDS.5108)

665. 4a hydroxytetrahydrobiopterin hydro lyase (I3M17_Kbase.sbml_R_rxn03236_c0)
   4a Hydroxytetrahydrobiopterin <=> H2O + Dihydrobiopterin  (cytosol_0)
   Note: PROTEIN_ASSOCIATION:I3M17.fsa_assembly.RAST.CDS.2242

666. R05221 (I3M17_Kbase.sbml_R_rxn03536_c0)
   ATP + Adenosyl cobinamide => H plus + ADP + Adenosyl cobinamide phosphate  (cytosol_0)
   Note: PROTEIN_ASSOCIATION:Unknown

667. R05222 (I3M17_Kbase.sbml_R_rxn03537_c0)
   GTP + Adenosyl cobinamide phosphate => PPi + H plus + Adenosylcobinamide GDP  (cytosol_0)
   Note: PROTEIN_ASSOCIATION:Unknown

668. R05223 (I3M17_Kbase.sbml_R_rxn03538_c0)
   alpha Ribazole + Adenosylcobinamide GDP => H plus + GMP + Calomide  (cytosol_0)
   Note: PROTEIN_ASSOCIATION:Unknown

669. UDP 2 3 bis3R 3 hydroxymyristoyl alpha D glucosamine 2 3 bis3R 3 hydroxymyristoyl beta D glucosaminyl 1 phosphate phosphohydrolase (I3M17_Kbase.sbml_R_rxn03130_c0)
   H2O + UDP 2 3 bis3 hydroxytetradecanoylglucosamine => 2 H plus + UMP + Lipid X  (cytosol_0)
   Note: PROTEIN_ASSOCIATION:I3M17.fsa_assembly.RAST.CDS.1867

670. ATP N acetyl L glutamate 5 phosphotransferase (I3M17_Kbase.sbml_R_rxn01917_c0)
   ATP + N Acetyl L glutamate <=> ADP + n acetylglutamyl phosphate  (cytosol_0)
   Note: PROTEIN_ASSOCIATION:I3M17.fsa_assembly.RAST.CDS.3707

671. Nicotinamide D ribonucleotide amidohydrolase (I3M17_Kbase.sbml_R_rxn01669_c0)
   H2O + Nicotinamide ribonucleotide <=> NH3 + Nicotinate ribonucleotide  (cytosol_0)
   Note: PROTEIN_ASSOCIATION:I3M17.fsa_assembly.RAST.CDS.3118

672. ATP nicotinamide nucleotide adenylyltransferase (I3M17_Kbase.sbml_R_rxn02155_c0)
   ATP + Nicotinate ribonucleotide <=> PPi + Deamido NAD  (cytosol_0)
   Note: PROTEIN_ASSOCIATION:I3M17.fsa_assembly.RAST.CDS.2984

673. deamido NAD plus ammonia ligase AMP forming (I3M17_Kbase.sbml_R_rxn00138_c0)
   ATP + NH3 + Deamido NAD => PPi + 2 H plus + AMP + NAD  (cytosol_0)
   Note: PROTEIN_ASSOCIATION:(I3M17.fsa_assembly.RAST.CDS.720 or I3M17.fsa_assembly.RAST.CDS.5324)

674. Nicotinate D ribonucleotide diphosphate phosphoribosyltransferase (I3M17_Kbase.sbml_R_rxn01265_c0)
   PPi + Nicotinate ribonucleotide <=> PRPP + Niacin  (cytosol_0)
   Note: PROTEIN_ASSOCIATION:I3M17.fsa_assembly.RAST.CDS.1143

675. 1 5 phospho D ribosyl ATP diphosphate phospho alpha D ribosyl transferase (I3M17_Kbase.sbml_R_rxn00789_c0)
   PRPP + ATP => PPi + H plus + Phosphoribosyl ATP  (cytosol_0)
   Note: PROTEIN_ASSOCIATION:I3M17.fsa_assembly.RAST.CDS.1407

676. Phosphoribosyl ATP pyrophosphohydrolase (I3M17_Kbase.sbml_R_rxn02834_c0)
   H2O + Phosphoribosyl ATP => PPi + 2 H plus + Phosphoribosyl AMP  (cytosol_0)
   Note: PROTEIN_ASSOCIATION:I3M17.fsa_assembly.RAST.CDS.5185

677. 1 5 phospho D ribosyl AMP 1 6 hydrolase (I3M17_Kbase.sbml_R_rxn02835_c0)
   H2O + Phosphoribosyl AMP <=> phosphoribosylformiminoaicar phosphate  (cytosol_0)
   Note: PROTEIN_ASSOCIATION:I3M17.fsa_assembly.RAST.CDS.5185

678. Orotidine 5 phosphate diphosphate phospho alpha D ribosyl transferase (I3M17_Kbase.sbml_R_rxn01362_c0)
   PRPP + Orotate => PPi + H plus + Orotidylic acid  (cytosol_0)
   Note: PROTEIN_ASSOCIATION:I3M17.fsa_assembly.RAST.CDS.2083

679. N 5 Phospho D ribosylanthranilate pyrophosphate phosphoribosyl transferase (I3M17_Kbase.sbml_R_rxn00791_c0)
   PRPP + Anthranilate => PPi + H plus + N 5 phosphoribosyl anthranilate  (cytosol_0)
   Note: PROTEIN_ASSOCIATION:I3M17.fsa_assembly.RAST.CDS.1553

680. N 5 Phospho beta D ribosylanthranilate ketol isomerase (I3M17_Kbase.sbml_R_rxn02508_c0)
   N 5 phosphoribosyl anthranilate <=> 1 2 carboxyphenylamino 1 deoxyribulose 5 phosphate  (cytosol_0)
   Note: PROTEIN_ASSOCIATION:(I3M17.fsa_assembly.RAST.CDS.314 or I3M17.fsa_assembly.RAST.CDS.1555)

681. nicotinic acid mononucleotide pyrophosphorylase (I3M17_Kbase.sbml_R_rxn08981_c0)
   PRPP + ATP + H2O + Niacin => PPi + H plus + ADP + Phosphate + Nicotinate ribonucleotide  (cytosol_0)
   Note: PROTEIN_ASSOCIATION:I3M17.fsa_assembly.RAST.CDS.1143

682. Nicotinate nucleotide dimethylbenzimidazole phospho D ribosyltransferase (I3M17_Kbase.sbml_R_rxn02897_c0)
   Nicotinate ribonucleotide + Dimethylbenzimidazole => H plus + Niacin + alpha Ribazole 5 phosphate  (cytosol_0)
   Note: PROTEIN_ASSOCIATION:Unknown

683. R04594 (I3M17_Kbase.sbml_R_rxn03150_c0)
   H2O + alpha Ribazole 5 phosphate => Phosphate + alpha Ribazole  (cytosol_0)
   Note: PROTEIN_ASSOCIATION:Unknown

684. 2 Deoxyguanosine 5 triphosphate diphosphohydrolase (I3M17_Kbase.sbml_R_rxn01351_c0)
   H2O + dGTP => PPi + 2 H plus + dGMP  (cytosol_0)
   Note: PROTEIN_ASSOCIATION:I3M17.fsa_assembly.RAST.CDS.2218

685. 2 Deoxyguanosine 5 monophosphate phosphohydrolase (I3M17_Kbase.sbml_R_rxn01445_c0)
   H2O + dGMP => Phosphate + Deoxyguanosine  (cytosol_0)
   Note: PROTEIN_ASSOCIATION:(I3M17.fsa_assembly.RAST.CDS.1838 or (I3M17.fsa_assembly.RAST.CDS.4344 or I3M17.fsa_assembly.RAST.CDS.2837))

686. Chorismate pyruvatemutase (I3M17_Kbase.sbml_R_rxn01256_c0)
   Chorismate => Prephenate  (cytosol_0)
   Note: PROTEIN_ASSOCIATION:(I3M17.fsa_assembly.RAST.CDS.2915 or I3M17.fsa_assembly.RAST.CDS.2912)

687. Prephenate NAD plus oxidoreductasedecarboxylating (I3M17_Kbase.sbml_R_rxn01268_c0)
   NAD + Prephenate => NADH + CO2 + p hydroxyphenylpyruvate  (cytosol_0)
   Note: PROTEIN_ASSOCIATION:(I3M17.fsa_assembly.RAST.CDS.2910 or I3M17.fsa_assembly.RAST.CDS.2913)

688. Prephenate NADP plus oxidoreductasedecarboxylating (I3M17_Kbase.sbml_R_rxn01269_c0)
   NADP + Prephenate => CO2 + NADPH + p hydroxyphenylpyruvate  (cytosol_0)
   Note: PROTEIN_ASSOCIATION:I3M17.fsa_assembly.RAST.CDS.2910

689. chorismate pyruvate lyase amino accepting anthranilate forming (I3M17_Kbase.sbml_R_rxn00726_c0)
   NH3 + Chorismate => H plus + H2O + Pyruvate + Anthranilate  (cytosol_0)
   Note: PROTEIN_ASSOCIATION:((I3M17.fsa_assembly.RAST.CDS.2717 or I3M17.fsa_assembly.RAST.CDS.1552) and I3M17.fsa_assembly.RAST.CDS.1551)

690. chorismate hydroxymutase (I3M17_Kbase.sbml_R_rxn01258_c0)
   Chorismate <=> Isochorismate  (cytosol_0)
   Note: PROTEIN_ASSOCIATION:(I3M17.fsa_assembly.RAST.CDS.1619 or I3M17.fsa_assembly.RAST.CDS.1619)

691. chorismate pyruvate lyase 4 hydroxybenzoate forming (I3M17_Kbase.sbml_R_rxn00966_c0)
   Chorismate => Pyruvate + 4 Hydroxybenzoate  (cytosol_0)
   Note: PROTEIN_ASSOCIATION:Unknown

692. FabH (I3M17_Kbase.sbml_R_rxn08766_c0)
   Acetyl CoA + Malonyl acyl carrierprotein => CoA + CO2 + Acetoacetyl ACP  (cytosol_0)
   Note: PROTEIN_ASSOCIATION:(I3M17.fsa_assembly.RAST.CDS.4204 or I3M17.fsa_assembly.RAST.CDS.4466 or I3M17.fsa_assembly.RAST.CDS.3757 or I3M17.fsa_assembly.RAST.CDS.2117)

693. Acetyl CoA carbon dioxide ligase ADP forming (I3M17_Kbase.sbml_R_rxn06673_c0)
   Acetyl CoA + Carboxybiotin carboxyl carrier protein => Holo carboxylase + Malonyl CoA  (cytosol_0)
   Note: PROTEIN_ASSOCIATION:(I3M17.fsa_assembly.RAST.CDS.1391 and I3M17.fsa_assembly.RAST.CDS.4860)

694. biotin carboxyl carrier protein carbon dioxide ligase ADP forming (I3M17_Kbase.sbml_R_rxn06672_c0)
   ATP + H2CO3 + Holo carboxylase => H plus + ADP + Phosphate + Carboxybiotin carboxyl carrier protein  (cytosol_0)
   Note: PROTEIN_ASSOCIATION:(I3M17.fsa_assembly.RAST.CDS.2120 and I3M17.fsa_assembly.RAST.CDS.2119)

695. Acetyl CoA maltose O acetyltransferase (I3M17_Kbase.sbml_R_rxn01133_c0)
   Acetyl CoA + Maltose => CoA + Acetyl maltose  (cytosol_0)
   Note: PROTEIN_ASSOCIATION:I3M17.fsa_assembly.RAST.CDS.1962

696. Acetyl CoA L homoserine O acetyltransferase (I3M17_Kbase.sbml_R_rxn01303_c0)
   Acetyl CoA + L Homoserine => CoA + O Acetyl L homoserine  (cytosol_0)
   Note: PROTEIN_ASSOCIATION:I3M17.fsa_assembly.RAST.CDS.1233

697. Octanoyl CoA acetyl CoA C acyltransferase (I3M17_Kbase.sbml_R_rxn02680_c0)
   Acetyl CoA + Octanoyl CoA <=> CoA + 3 Oxodecanoyl CoA  (cytosol_0)
   Note: PROTEIN_ASSOCIATION:I3M17.fsa_assembly.RAST.CDS.2672

698. Decanoyl CoA acetyl CoA C acyltransferase (I3M17_Kbase.sbml_R_rxn03243_c0)
   Acetyl CoA + Decanoyl CoA <=> CoA + 3 Oxododecanoyl CoA  (cytosol_0)
   Note: PROTEIN_ASSOCIATION:I3M17.fsa_assembly.RAST.CDS.2672

699. Acetyl CoA carbon dioxide ligase ADP forming (I3M17_Kbase.sbml_R_rxn00533_c0)
   Acetyl CoA + ATP + H2CO3 => H plus + ADP + Phosphate + Malonyl CoA  (cytosol_0)
   Note: PROTEIN_ASSOCIATION:(I3M17.fsa_assembly.RAST.CDS.4860 or I3M17.fsa_assembly.RAST.CDS.1391)

700. acetyl CoA propanoyl CoA 2 C acetyltransferase (I3M17_Kbase.sbml_R_rxn00676_c0)
   Acetyl CoA + Propionyl CoA <=> CoA + 2 Methylacetoacetyl CoA  (cytosol_0)
   Note: PROTEIN_ASSOCIATION:I3M17.fsa_assembly.RAST.CDS.2672

701. Acetyl CoA D glucosamine 1 phosphate N acetyltransferase (I3M17_Kbase.sbml_R_rxn03638_c0)
   Acetyl CoA + D Glucosamine1 phosphate => H plus + CoA + N Acetyl D glucosamine1 phosphate  (cytosol_0)
   Note: PROTEIN_ASSOCIATION:(I3M17.fsa_assembly.RAST.CDS.3410 and I3M17.fsa_assembly.RAST.CDS.3410)

702. UTP N acetyl alpha D glucosamine 1 phosphate uridylyltransferase (I3M17_Kbase.sbml_R_rxn00293_c0)
   UTP + N Acetyl D glucosamine1 phosphate => PPi + UDP N acetylglucosamine  (cytosol_0)
   Note: PROTEIN_ASSOCIATION:(I3M17.fsa_assembly.RAST.CDS.3410 and I3M17.fsa_assembly.RAST.CDS.3410)

703. UDP N acetyl D glucosamine 2 epimerase (I3M17_Kbase.sbml_R_rxn00292_c0)
   UDP N acetylglucosamine + H2O => UDP + N Acetyl D mannosamine  (cytosol_0)
   Note: PROTEIN_ASSOCIATION:I3M17.fsa_assembly.RAST.CDS.2804

704. N acetyl D glucosamine 2 epimerase (I3M17_Kbase.sbml_R_rxn00897_c0)
   N Acetyl D glucosamine <=> N Acetyl D mannosamine  (cytosol_0)
   Note: PROTEIN_ASSOCIATION:(I3M17.fsa_assembly.RAST.CDS.1130 or I3M17.fsa_assembly.RAST.CDS.1401)

705. palmitoyl lipoteichoic acid synthesis n24 linked N acetylglucosamine substituted (I3M17_Kbase.sbml_R_rxn10307_c0)
   Palmitoyllipoteichoic acid n24 linked unsubstituted + 24 UDP N acetylglucosamine <=> 24 UDP + Palmitoyllipoteichoic acid n24 linked N acetyl D glucosamine  (cytosol_0)
   Note: PROTEIN_ASSOCIATION:(I3M17.fsa_assembly.RAST.CDS.5221 or I3M17.fsa_assembly.RAST.CDS.582)

706. anteisopentadecanoyl lipoteichoic acid synthesis n24 linked N acetylglucosamine substituted (I3M17_Kbase.sbml_R_rxn10314_c0)
   24 UDP N acetylglucosamine + Anteisopentadecanoyllipoteichoic acid n24 linked unsubstituted <=> 24 UDP + Anteisopentadecanoyllipoteichoic acid n24 linked N acetyl D glucosamine  (cytosol_0)
   Note: PROTEIN_ASSOCIATION:(I3M17.fsa_assembly.RAST.CDS.582 or I3M17.fsa_assembly.RAST.CDS.5221)

707. UDP N acetyl D glucosamine 2 epimerase (I3M17_Kbase.sbml_R_rxn00297_c0)
   UDP N acetylglucosamine <=> UDP N acetyl D mannosamine  (cytosol_0)
   Note: PROTEIN_ASSOCIATION:I3M17.fsa_assembly.RAST.CDS.2804

708. isopentadecanoyl lipoteichoic acid synthesis n24 linked N acetylglucosamine substituted (I3M17_Kbase.sbml_R_rxn10313_c0)
   24 UDP N acetylglucosamine + Isopentadecanoyllipoteichoic acid n24 linked unsubstituted <=> 24 UDP + Isopentadecanoyllipoteichoic acid n24 linked N acetyl D glucosamine  (cytosol_0)
   Note: PROTEIN_ASSOCIATION:(I3M17.fsa_assembly.RAST.CDS.582 or I3M17.fsa_assembly.RAST.CDS.5221)

709. stearoyl lipoteichoic acid synthesis n24 linked N acetylglucosamine substituted (I3M17_Kbase.sbml_R_rxn10309_c0)
   24 UDP N acetylglucosamine + Stearoyllipoteichoic acid n24 linked unsubstituted <=> 24 UDP + Stearoyllipoteichoic acid n24 linked N acetyl D glucosamine  (cytosol_0)
   Note: PROTEIN_ASSOCIATION:(I3M17.fsa_assembly.RAST.CDS.5221 or I3M17.fsa_assembly.RAST.CDS.582)

710. isohexadecanoyl lipoteichoic acid synthesis n24 linked N acetylglucosamine substituted (I3M17_Kbase.sbml_R_rxn10315_c0)
   24 UDP N acetylglucosamine + Isohexadecanoyllipoteichoic acid n24 linked unsubstituted <=> 24 UDP + Isohexadecanoyllipoteichoic acid n24 linked N acetyl D glucosamine  (cytosol_0)
   Note: PROTEIN_ASSOCIATION:(I3M17.fsa_assembly.RAST.CDS.582 or I3M17.fsa_assembly.RAST.CDS.5221)